GDP-mannose biosynthesis in an organism or community that the file does not name
Subsystem of R_intestinalis_L182 (cumbof/muODE), a genome-scale metabolic model of an organism or community that the file does not name. It holds 7 reactions and 5 genes.

1. D-glucose-6-phosphate aldose-ketose-isomerase (rxn00558_c0), EC 5.3.1.9
   D-glucose-6-phosphate ⇌ D-fructose-6-phosphate  (cytosol)
   Genes: LR027880_1_1799 or LR027880_1_3678

2. D-mannose-6-phosphate aldose-ketose-isomerase (rxn00559_c0), EC 5.3.1.8
   D-mannose-6-phosphate ⇌ D-fructose-6-phosphate  (cytosol)
   Genes: LR027880_1_1073

3. beta-D-Glucose 6-phosphate ketol-isomerase (rxn02380_c0), EC 5.3.1.9
   beta-D-Glucose 6-phosphate ⇌ D-fructose-6-phosphate  (cytosol)
   Genes: LR027880_1_1799 or LR027880_1_3678

4. D-Mannose 6-phosphate 1,6-phosphomutase (rxn01329_c0), EC 5.4.2.8
   D-mannose-6-phosphate ⇌ D-Mannose1-phosphate  (cytosol)
   Genes: LR027880_1_1061 or LR027880_1_3388

5. alpha-D-Glucose 6-phosphate ketol-isomerase (rxn01977_c0), EC 5.3.1.9
   D-glucose-6-phosphate ⇌ beta-D-Glucose 6-phosphate  (cytosol)
   Genes: LR027880_1_1799 or LR027880_1_3678

6. D-mannose-6-phosphate aldose-ketose-isomerase (rxn15270_c0), EC 5.3.1.8
   D-mannose-6-phosphate ⇌ 6-O-phosphonato-beta-D-fructofuranose  (cytosol)
   Genes: LR027880_1_1073

7. alpha-D-Glucose 6-phosphate ketol-isomerase (rxn15364_c0), EC 5.3.1.9
   6-O-phosphonato-alpha-D-glucopyranose ⇌ 6-O-phosphonato-beta-D-fructofuranose  (cytosol)
   Genes: LR027880_1_1799 or LR027880_1_3678

Genes: LR027880_1_1799, LR027880_1_3678, LR027880_1_1073, LR027880_1_1061, LR027880_1_3388